Membrane bioenergetics in an organism or community that the file does not name
Subsystem of SRR9220193.asm1 (Gibbons-Lab/2021_microbiome_course_data), a genome-scale metabolic model of an organism or community that the file does not name. It holds 4 reactions and 6 genes.
The model file names no subsystems; reactions are grouped by the subsystem or pathway that their identifiers have in BiGG, VMH, KEGG or MetaCyc, so a group may be only a fragment of its pathway.

1. FMN reductase  NADPH dependent (FMNRy)
   FMN C17H19N4O9P + H+ + NADPH → Flavin mononucleotide reduced C17H21N4O9P + NADP+  (cytosol)
   Genes: k141_34_59

2. Menaquinol oxidase  71 protons (CYTB_B2)
   2 H+ [cytosol] + Menaquinol 7 [cytosol] + 0.5 O2 [cytosol] → H2O [cytosol] + 2 H+ [extracellular space] + Menaquinone 7 [cytosol]
   Genes: k141_186_44 and k141_92_38

3. NADH dehydrogenase  Menaquinone 7  no proton (NADH4)
   H+ + Menaquinone 7 + NADH → Menaquinol 7 + NAD+  (cytosol)
   Genes: k141_90_4

4. Nitrate reductase (NTR3B)
   2 H+ [cytosol] + Menaquinol 7 [cytosol] + Nitrate [cytosol] → H2O [cytosol] + 2 H+ [extracellular space] + Menaquinone 7 [cytosol] + Nitrite [cytosol]
   Genes: k141_166_22 or k141_23_72